Path2Models BMID000000141360: Nitrogen metabolism
Organism: Flavobacterium columnare (strain ATCC 49512 / CIP 103533 / TG 44/87)
22 reactions and 26 genes.
The model assigns no subsystems; reactions are grouped by the KEGG pathway of their KEGG reaction, so a group may be only a fragment of its pathway. Arrows are two-way because the pipeline did not curate directions.

1. L-Glutamate:ammonia ligase (ADP-forming) (MNXR32767_i), EC 6.3.1.2
   H(+) + L-glutamine zwitterion + ADP + phosphate ⇌ NH4(+) + ATP + L-glutamate  (intracellular)
   Genes: FCOL_01405 or MetaCyc_GHZN_288_MONOMER

2. L-Glutamate:NADP+ oxidoreductase (deaminating) (MNXR33333_i), EC 1.4.1.13, 1.4.1.2, 1.4.1.3, 1.4.1.4
   H2O + NADP(+) + L-glutamate ⇌ H(+) + NH4(+) + 2-oxoglutarate + NADPH  (intracellular)
   Genes: FCOL_13135 or FCOL_01510 or FCOL_03085 or MetaCyc_GHZN_2654_MONOMER

3. L-glutamate:NAD+ oxidoreductase (deaminating) (MNXR32818_i), EC 1.4.1.2, 1.4.1.3, 1.4.1.4
   H2O + NAD(+) + L-glutamate ⇌ H(+) + NADH(2-) + NH4(+) + 2-oxoglutarate  (intracellular)
   Genes: FCOL_13135 or FCOL_01510 or FCOL_03085

4. L-glutamate:NAD+ oxidoreductase (transaminating) (MNXR31608_i), EC 1.4.1.14
   H(+) + NADH(2-) + 2-oxoglutarate + L-glutamine zwitterion ⇌ NAD(+) + 2 L-glutamate  (intracellular)
   Genes: FCOL_01510 or FCOL_03085 or FCOL_13135 or FCOL_06840

5. L-Glutamate:NADP+ oxidoreductase (transaminating) (MNXR31609_i), EC 1.4.1.13
   H(+) + 2-oxoglutarate + L-glutamine zwitterion + NADPH ⇌ NADP(+) + 2 L-glutamate  (intracellular)
   Genes: FCOL_01510 or FCOL_03085 or FCOL_13135 or FCOL_06840

6. nitrite:NADP+ oxidoreductase (MNXR6576_i), EC 1.7.1.1, 1.7.1.2, 1.7.1.3
   H(+) + nitrate + NADPH ⇌ nitrite + H2O + NADP(+)  (intracellular)
   Genes: FCOL_02090 or MetaCyc_GHZN_423_MONOMER

7. nitrous-oxide:NADP+ oxidoreductase (MNXR9366_i), EC 1.7.1.14, 1.7.2.5
   H2O + NADP(+) + dinitrogen oxide ⇌ H(+) + 2 nitric oxide + NADPH  (intracellular)
   Genes: FCOL_01560 or FCOL_01565 or MetaCyc_GHZN_312_MONOMER or MetaCyc_GHZN_314_MONOMER or MetaCyc_GHZN_319_MONOMER

8. nitric-oxide:ferricytochrome-c oxidoreductase (MNXR14661_i), EC 1.7.2.1
   H2O + nitric oxide + ferricytochrome c ⇌ H(+) + nitrite + ferrocytochrome c  (intracellular)
   Genes: FCOL_01550

9. nitrogen:ferricytochrome-c oxidoreductase (N2O-forming) (MNXR59403_i), EC 1.7.2.4
   H2O + 2 ferricytochrome c + dinitrogen ⇌ 2 H(+) + 2 ferrocytochrome c + dinitrogen oxide  (intracellular)
   Genes: FCOL_10605

10. nitrous-oxide:ferricytochrome-c oxidoreductase (MNXR14561_i), EC 1.7.2.5
   H2O + 2 ferricytochrome c + dinitrogen oxide ⇌ 2 H(+) + 2 nitric oxide + 2 ferrocytochrome c  (intracellular)
   Genes: FCOL_01560 or FCOL_01565

11. nitric-oxide:oxidized azurin oxidoreductase (MNXR59187_i), EC 1.7.2.1
   H2O + nitric oxide + an oxidized azurin ⇌ H(+) + nitrite + a reduced azurin  (intracellular)
   Genes: FCOL_01550

12. nitrite:acceptor oxidoreductase (MNXR56726_i), EC 1.7.99.4
   nitrite + H2O + an oxidized electron acceptor ⇌ nitrate + AH2  (intracellular)
   Genes: FCOL_02090 or MetaCyc_GHZN_423_MONOMER

13. nitrite:ferredoxin oxidoreductase (MNXR7602_i), EC 1.7.7.2
   nitrite + 2 oxidized ferredoxin + H2O ⇌ 2 reduced ferredoxin + nitrate  (intracellular)
   Genes: FCOL_02090 or MetaCyc_GHZN_423_MONOMER

14. nitrite:NAD+ oxidoreductase (MNXR10236_i), EC 1.17.3.2, 1.7.1.1, 1.7.1.2
   H(+) + NADH(2-) + nitrate ⇌ nitrite + H2O + NAD(+)  (intracellular)
   Genes: FCOL_02090

15. nitrous-oxide:NAD+ oxidoreductase (MNXR3817_i), EC 1.7.1.14, 1.7.2.5, 1.7.99.7
   H2O + dinitrogen oxide + NAD(+) ⇌ H(+) + NADH(2-) + 2 nitric oxide  (intracellular)
   Genes: FCOL_01560 or FCOL_01565

16. R09808 (MNXR19022_i), EC 1.7.1.14
   dinitrogen oxide + dinitrogen ⇌ hydrogen azide + nitric oxide  (intracellular)
   Genes: FCOL_01560 or FCOL_01565

17. R09809 (MNXR19023_i), EC 1.7.1.14
   H2O + dinitrogen oxide ⇌ NH4(+) + nitric oxide  (intracellular)
   Genes: FCOL_01560 or FCOL_01565

18. Nitrite reductase (NAD(P)H) (MNXR55794_i), EC 1.7.1.4
   5 H(+) + nitrite + 3 NADPH ⇌ NH4(+) + 2 H2O + 3 NADP(+)  (intracellular)
   Genes: MetaCyc_GHZN_317_MONOMER

19. Nitrile aminohydrolase (MNXR14622_i), EC 3.5.5.1, 3.5.5.2, 3.5.5.5, 3.5.5.7
   2 H2O + a nitrile ⇌ NH4(+) + fatty acid anion  (intracellular)
   Genes: MetaCyc_GHZN_1867_MONOMER

20. Carbon-dioxide:ammonia ligase (ADP-forming,carbamate-phosphorylating) (MNXR6370_i), EC 6.3.4.16
   3 H(+) + carbamoyl phosphate(2-) + 2 ADP + phosphate ⇌ CO(2) + NH4(+) + H2O + 2 ATP  (intracellular)
   Genes: MetaCyc_GHZN_1048_MONOMER or MetaCyc_GHZN_2222_MONOMER

21. carbonate hydro-lyase (carbon-dioxide-forming) (MNXR2856_i), EC 1.6.5.4, 4.2.1.1
   H(+) + bicarbonate ⇌ CO(2) + H2O  (intracellular)
   Genes: FCOL_03680 or FCOL_11945 or MetaCyc_GHZN_751_MONOMER or MetaCyc_GHZN_920_MONOMER or MetaCyc_GHZN_2422_MONOMER

22. ethylnitronate:oxygen 2-oxidoreductase (nitrite-forming) (MNXR59104_i), EC 1.13.12.16
   H(+) + nitrite + H2O + flavin mononucleotide + acetaldehyde ⇌ FMNH2 + nitroethane + dioxygen  (intracellular)
   Genes: FCOL_03375